Oxidoreduction of electron transfer metabolites in an organism or community that the file does not name
Subsystem of W289_S348.asm1 (Gibbons-Lab/2023_cdiff_venturelli), a genome-scale metabolic model of an organism or community that the file does not name. It holds 5 reactions and 15 genes.
The model file names no subsystems; reactions are grouped by the subsystem or pathway that their identifiers have in BiGG, VMH, KEGG or MetaCyc, so a group may be only a fragment of its pathway.

1. CO2FO
   Carbon monoxide + Oxidized ferredoxin + H2O → CO2 + Reduced ferredoxin + 2 H+  (cytosol)
   Genes: W289_S348_k141_4_102 or W289_S348_k141_4_103 or W289_S348_k141_4_104 or W289_S348_k141_4_105 or W289_S348_k141_4_95

2. FORMATE-DEHYDROGENASE-NADP+-RXN (FDH6r)
   Formate + NADP+ → CO2 + NADPH  (cytosol)
   Genes: W289_S348_k141_42_106 or W289_S348_k141_4_147

3. FNRR3
   Oxidized ferredoxin + Hydrogen → Reduced ferredoxin + 2 H+  (cytosol)
   Genes: W289_S348_k141_18_141 or W289_S348_k141_18_84 or W289_S348_k141_69_64 or W289_S348_k141_69_65

4. NADH dehydrogenase (ubiquinone-8 & 3.5 protons) (NADH6), EC 1.6.5.3
   4.5 H+ [cytosol] + NADH [cytosol] + Ubiquinone-8 [cytosol] → 3.5 H+ [extracellular space] + NAD+ [cytosol] + Ubiquinol-8 [cytosol]
   Genes: W289_S348_k141_18_196 and W289_S348_k141_18_197 and W289_S348_k141_18_198

5. Succinyl-coA reductase (NADPH) (SSCOARy), EC 1.2.1.76
   H+ + NADPH + Succinyl-CoA ⇌ CoA + NADP+ + Succinic semialdehyde  (cytosol)
   Genes: W289_S348_k141_34_386

Genes: W289_S348_k141_4_102, W289_S348_k141_4_103, W289_S348_k141_4_104, W289_S348_k141_4_105, W289_S348_k141_4_95, W289_S348_k141_42_106, W289_S348_k141_4_147, W289_S348_k141_18_141, W289_S348_k141_18_84, W289_S348_k141_69_64, W289_S348_k141_69_65, W289_S348_k141_18_196, W289_S348_k141_18_197, W289_S348_k141_18_198, W289_S348_k141_34_386